glutathione-mediated detoxification II in Brevundimonas naejangsanensis
Subsystem of Brevundimonas-naejangsanensis (paromita98/RECONSTRUCTION-OF-GENOME-SCALE-METABOLIC-MODEL), a genome-scale metabolic model of Brevundimonas naejangsanensis. It holds 8 reactions and 8 genes.

1. glutathione gamma-glutamylaminopeptidase, EC 3.4.19.13
   H2O + GSH => L-Glutamate + Cys-Gly  (cytosol)
   Genes: NZ_CP032707_1_2005190_2006782 or NZ_CP032707_1_716228_714819

2. L-Cysteine hydrogen-sulfide-lyase (deaminating; pyruvate-forming), EC 4.4.1.1, 4.2.1.15
   H2O + L-Cysteine => H+ + Pyruvate + NH3 + H2S  (cytosol)
   Genes: NZ_CP032707_1_117154_118422 or NZ_CP032707_1_2207085_2208209 or NZ_CP032707_1_2831237_2832364 or NZ_CP032707_1_457311_458441 or NZ_CP032707_1_954593_955837

3. L-Cystine L-Cysteine-lyase (deaminating), EC 4.4.1.1, 4.2.1.15
   H2O + L-Cystine <=> Pyruvate + NH3 + Thiocysteine  (cytosol)
   Genes: NZ_CP032707_1_117154_118422 or NZ_CP032707_1_2207085_2208209 or NZ_CP032707_1_2831237_2832364 or NZ_CP032707_1_457311_458441 or NZ_CP032707_1_954593_955837

4. Cystathionine L-homocysteine-lyase (deaminating), EC 4.4.1.13, 4.4.1.6, 4.4.1.8
   H2O + Cystathionine => Pyruvate + NH3 + Homocysteine  (cytosol)
   Genes: NZ_CP032707_1_2831285_2832376

5. Selenocystathionine L-homocysteine-lyase (deaminating), EC 4.4.1.13, 4.4.1.6, 4.4.1.8
   H2O + Selenocystathionine => Pyruvate + NH3 + Selenohomocysteine  (cytosol)
   Genes: NZ_CP032707_1_2831285_2832376

6. S-Alkyl-L-cysteine alkylthiol-lyase (deaminating), EC 4.4.1.13, 4.4.1.6, 4.4.1.8
   H2O + H+ + S-Alkyl-L-cysteine => Pyruvate + NH3 + Alkyl thiol  (cytosol)
   Genes: NZ_CP032707_1_2831285_2832376

7. RS-CH2-CH(NH3+)COO- thiol-lyase (deaminating), EC 4.4.1.13, 4.4.1.6, 4.4.1.8
   H2O + H+ + S-Aryl-L-cysteine => Pyruvate + NH3 + RSH  (cytosol)
   Genes: NZ_CP032707_1_2831285_2832376

8. L-cystathionine L-homocysteine-lyase (deaminating; pyruvate-forming), EC 4.4.1.13, 4.4.1.6, 4.4.1.8
   H2O + (2R)-2-azaniumyl-4-{[(2R)-2-azaniumyl-2-carboxylatoethyl]sulfanyl}butanoate => Pyruvate + NH3 + Homocysteine  (cytosol)
   Genes: NZ_CP032707_1_2831285_2832376

Genes: NZ_CP032707_1_2005190_2006782, NZ_CP032707_1_716228_714819, NZ_CP032707_1_117154_118422, NZ_CP032707_1_2207085_2208209, NZ_CP032707_1_2831237_2832364, NZ_CP032707_1_457311_458441, NZ_CP032707_1_954593_955837, NZ_CP032707_1_2831285_2832376